KBase model GCF_000348785.1: Lipopolysaccharide biosynthesis
Organism: Ilumatobacter coccineus YM16-304
16 reactions.
The model file names no subsystems; reactions are grouped by the subsystem or pathway that their identifiers have in BiGG, VMH, KEGG or MetaCyc, so a group may be only a fragment of its pathway.

1. (R)-3-Hydroxytetradecanoly-[acyl-carrier-protein]:UDP-N-acetyl-glucosamine 3-O-(3-hydroxytetradecanoyl)transferase (rxn06729_c0), EC 2.3.1.129
   UDP-N-acetylglucosamine + H+ + HMA => UDP-3-O-(beta-hydroxymyristoyl)-N-acetylglucosamine + ACP  (cytosol)

2. UDP-3-O-[(3R)-3-hydroxymyristoyl]-N-acetylglucosamine amidohydrolase (rxn03146_c0), EC 3.5.1.108
   H2O + UDP-3-O-(beta-hydroxymyristoyl)-N-acetylglucosamine => Acetate + UDP-3-O-(beta-hydroxymyristoyl)-D-glucosamine  (cytosol)

3. (3R)-3-hydroxymyristoyl-[acyl-carrier protein]:UDP-3-O-[(3R)-3-hydroxymyristoyl]-alpha-D-glucosamine N-acetyltransferase (rxn06723_c0), EC 2.3.1.191
   UDP-3-O-(beta-hydroxymyristoyl)-D-glucosamine + HMA => UDP-2,3-bis(3-hydroxytetradecanoyl)glucosamine + ACP  (cytosol)

4. UDP-2,3-bis(3-hydroxytetradecanoyl)glucosamine:2,3-bis-(3-hydroxytetradecanoyl)-alpha-D-glucosaminyl-1-phosphate 2,3-bis(3-hydroxytetradecanoyl)-glucosaminyltransferase (rxn03159_c0), EC 2.4.1.182
   UDP-2,3-bis(3-hydroxytetradecanoyl)glucosamine + Lipid X => UDP + Lipid A disaccharide  (cytosol)

5. ATP:2,3,2',3'-tetrakis(3-hydroxytetradecanoyl)-D-glucosaminyl-beta-D-1,6-glucosaminyl-alpha-phosphate 4-O'-phosphotransferase (rxn03181_c0), EC 2.7.1.130
   ATP + Lipid A disaccharide => ADP + H+ + Lipid IV(A)  (cytosol)

6. CMP-3-deoxy-D-manno-oct-2-ulosonate:lipid IVA 3-deoxy-D-manno-oct-2-ulosonate transferase (rxn03182_c0), EC 2.4.99.12
   CMP-KDO + Lipid IV(A) => CMP + H+ + KDO-lipid IV(A)  (cytosol)

7. CMP-3-deoxy-D-manno-oct-2-ulosonate:(KDO)-lipid IVA 3-deoxy-D-manno-oct-2-ulosonate transferase (rxn03439_c0), EC 2.4.99.13
   CMP-KDO + KDO-lipid IV(A) => CMP + H+ + kdo2-lipid iva  (cytosol)

8. Endotoxin Synthesis (lauroyl transferase) (rxn06865_c0), EC 2.3.1.-, 2.3.1.241
   kdo2-lipid iva + Dodecanoyl-ACP => Lauroyl-KDO2-lipid IV(A) + ACP  (cytosol)

9. Endotoxin Synthesis (myristoyl transferase) (rxn06848_c0), EC 2.3.1.-
   Lauroyl-KDO2-lipid IV(A) + Myristoyl-ACP => kdo2-lipid a + ACP  (cytosol)

10. UDP-2,3-bis[(3R)-3-hydroxymyristoyl]-alpha-D-glucosamine 2,3-bis[(3R)-3-hydroxymyristoyl]-beta-D-glucosaminyl 1-phosphate phosphohydrolase (rxn03130_c0), EC 3.6.1.54
   H2O + UDP-2,3-bis(3-hydroxytetradecanoyl)glucosamine => 2 H+ + UMP + Lipid X  (cytosol)

11. D-glycero-beta-D-manno-heptose-7-phosphate aldose-ketose-isomerase (rxn03917_c0), EC 5.3.1.28
   Sedoheptulose7-phosphate => D-Glycero-D-manno-heptose7-phosphate  (cytosol)

12. ATP:D-glycero-beta-D-manno-heptose 7-phosphate 1-phosphotransferase (rxn03918_c0), EC 2.7.1.167
   ATP + D-Glycero-D-manno-heptose7-phosphate => ADP + H+ + D-Glycero-D-manno-heptose1-7-bisphosphate  (cytosol)

13. D-glycero-beta-D-manno-heptose 1,7-bisphosphate 7-phosphohydrolase (rxn03919_c0), EC 3.1.3.82
   H2O + D-Glycero-D-manno-heptose1-7-bisphosphate => Phosphate + D-Glycero-D-manno-heptose1-phosphate  (cytosol)

14. ATP:D-glycero-beta-D-manno-heptose 1-phosphate adenylyltransferase (rxn03916_c0), EC 2.7.7.70
   ATP + D-Glycero-D-manno-heptose1-phosphate => PPi + ADP-D-glycero-D-manno-heptose  (cytosol)

15. ADP-D-glycero-D-manno-heptose 6-epimerase (rxn03511_c0), EC 5.1.3.20
   ADP-D-glycero-D-manno-heptose => ADP-L-glycero-D-manno-heptose  (cytosol)

16. CTP:3-deoxy-D-manno-octulosonate cytidylyltransferase (rxn02405_c0), EC 2.7.7.38
   CTP + KDO => PPi + H+ + CMP-KDO  (cytosol)